AGORA 1.03 Olsenella profusa F019501: Fatty acid synthesis
Organism: Olsenella profusa F019501
122 reactions and 10 genes.

1. 10-methyl-undecanoyl-ACPmalonyl-[acyl-carrier-protein] C-acyltransferase (decarboxylating) (3OAS10M11)
   10-methyl-undecanoyl-ACP + proton + Malonyl-[acyl-carrier protein] → 12-methyl-3-oxo-tridecanoyl-ACP + acyl carrier protein + carbon dioxide  (cytosol)
   Genes: g.207382.CDS.1693 and g.207382.CDS.1027

2. 12-methyl-3-oxo-tridecanoyl-ACPNADP+ oxidoreductase (3OAR12M13)
   12-methyl-3-oxo-tridecanoyl-ACP + proton + Nicotinamide adenine dinucleotide phosphate - reduced ⇌ 12-methyl-3-hydroxy-tridecanoyl-ACP + Nicotinamide adenine dinucleotide phosphate  (cytosol)
   Genes: g.207382.CDS.2212 or g.207382.CDS.627 or g.207382.CDS.112 or g.207382.CDS.1723 or g.207382.CDS.1671

3. 12-methyl-3-hydroxy-tridecanoyl-ACP hydro-lyase (3HAD12M13)
   12-methyl-3-hydroxy-tridecanoyl-ACP → 12-methyl-trans-tridec-2-enoyl-ACP + Water  (cytosol)
   Genes: g.207382.CDS.1479

4. acyl-[acyl-carrier-protein] synthetase  (n-C18:0) (AACPS6), EC 6.2.1.20
   acyl carrier protein + ATP + octadecanoate (n-C18:0) → AMP + Octadecanoyl-ACP (n-C18:0ACP) + Diphosphate  (cytosol)

5. 12-methyl-tridecanoyl-ACPmalonyl-[acyl-carrier-protein] C-acyltransferase (decarboxylating) (3OAS12M13)
   12-methyl-tridecanoyl-ACP + proton + Malonyl-[acyl-carrier protein] → 14-methyl-3-oxo-pentadecanoyl-ACP + acyl carrier protein + carbon dioxide  (cytosol)
   Genes: g.207382.CDS.1693 and g.207382.CDS.1027

6. 14-methyl-3-oxo-pentadecanoyl-ACPNADP+ oxidoreductase (3OAR14M15)
   14-methyl-3-oxo-pentadecanoyl-ACP + proton + Nicotinamide adenine dinucleotide phosphate - reduced ⇌ 14-methyl-3-hydroxy-pentadecanoyl-ACP + Nicotinamide adenine dinucleotide phosphate  (cytosol)
   Genes: g.207382.CDS.1671 or g.207382.CDS.1723 or g.207382.CDS.112 or g.207382.CDS.627 or g.207382.CDS.2212

7. 14-methyl-3-hydroxy-pentadecanoyl-ACP hydro-lyase (3HAD14M15)
   14-methyl-3-hydroxy-pentadecanoyl-ACP → 14-methyl-trans-pentadec-2-enoyl-ACP + Water  (cytosol)
   Genes: g.207382.CDS.1479

8. 2-methylpropionyl-ACPmalonyl-[acyl-carrier-protein] C-acyltransferase (decarboxylating) (3OAS2M3)
   2-methylpropionyl-ACP,isobutyryl-ACP + proton + Malonyl-[acyl-carrier protein] → 4-methyl-3-oxo-pentanoyl-ACP + acyl carrier protein + carbon dioxide  (cytosol)
   Genes: g.207382.CDS.1027 and g.207382.CDS.1693

9. 4-methyl-3-oxo-pentanoyl-ACPNADP+ oxidoreductase (3OAR4M5)
   4-methyl-3-oxo-pentanoyl-ACP + proton + Nicotinamide adenine dinucleotide phosphate - reduced ⇌ 4-methyl-3-hydroxy-pentanoyl-ACP + Nicotinamide adenine dinucleotide phosphate  (cytosol)
   Genes: g.207382.CDS.2212 or g.207382.CDS.1671 or g.207382.CDS.1723 or g.207382.CDS.627 or g.207382.CDS.112

10. 4-methyl-3-hydroxy-pentanoyl-ACP hydro-lyase (3HAD4M5)
   4-methyl-3-hydroxy-pentanoyl-ACP → 4-methyl-trans-pent-2-enoyl-ACP + Water  (cytosol)
   Genes: g.207382.CDS.1479

11. 3-methylbutanoyl-ACPmalonyl-[acyl-carrier-protein] C-acyltransferase (decarboxylating) (3OAS3M4)
   3-methylbutanoyl-ACP,isovaleryl-ACP + proton + Malonyl-[acyl-carrier protein] → 5-methyl-3-oxo-hexanoyl-ACP + acyl carrier protein + carbon dioxide  (cytosol)
   Genes: g.207382.CDS.1693 and g.207382.CDS.1027

12. 5-methyl-3-oxo-hexanoyl-ACPNADP+ oxidoreductase (3OAR5M6)
   5-methyl-3-oxo-hexanoyl-ACP + proton + Nicotinamide adenine dinucleotide phosphate - reduced ⇌ 5-methyl-3-hydroxy-hexanoyl-ACP + Nicotinamide adenine dinucleotide phosphate  (cytosol)
   Genes: g.207382.CDS.1671 or g.207382.CDS.1723 or g.207382.CDS.627 or g.207382.CDS.112 or g.207382.CDS.2212

13. 5-methyl-3-hydroxy-hexanoyl-ACP hydro-lyase (3HAD5M6)
   5-methyl-3-hydroxy-hexanoyl-ACP → 5-methyl-trans-hex-2-enoyl-ACP + Water  (cytosol)
   Genes: g.207382.CDS.1479

14. 5mthex2eACP[c][e]:nad[c]P+ oxidoreductase (A-specific) (EAR5M6)
   5-methyl-trans-hex-2-enoyl-ACP + proton + Nicotinamide adenine dinucleotide phosphate - reduced → 5-methyl-hexanoyl-ACP + Nicotinamide adenine dinucleotide phosphate  (cytosol)
   Genes: unknown gene

15. 5-methyl-hexanoyl-ACPmalonyl-[acyl-carrier-protein] C-acyltransferase (decarboxylating) (3OAS5M6)
   5-methyl-hexanoyl-ACP + proton + Malonyl-[acyl-carrier protein] → 7-methyl-3-oxo-octanoyl-ACP + acyl carrier protein + carbon dioxide  (cytosol)
   Genes: g.207382.CDS.1027 and g.207382.CDS.1693

16. 7-methyl-3-oxo-octanoyl-ACPNADP+ oxidoreductase (3OAR7M8)
   7-methyl-3-oxo-octanoyl-ACP + proton + Nicotinamide adenine dinucleotide phosphate - reduced ⇌ 7-methyl-3-hydroxy-octanoyl-ACP + Nicotinamide adenine dinucleotide phosphate  (cytosol)
   Genes: g.207382.CDS.2212 or g.207382.CDS.112 or g.207382.CDS.627 or g.207382.CDS.1671 or g.207382.CDS.1723

17. 7-methyl-3-hydroxy-octanoyl-ACP hydro-lyase (3HAD7M8)
   7-methyl-3-hydroxy-octanoyl-ACP → 7-methyl-trans-oct-2-enoyl-ACP + Water  (cytosol)
   Genes: g.207382.CDS.1479

18. 7mtoct2eACP[c][e]:nad[c]P+ oxidoreductase (A-specific) (EAR7M8)
   7-methyl-trans-oct-2-enoyl-ACP + proton + Nicotinamide adenine dinucleotide phosphate - reduced → 7-methyl-octanoyl-ACP + Nicotinamide adenine dinucleotide phosphate  (cytosol)
   Genes: unknown gene

19. 7-methyl-octanoyl-ACPmalonyl-[acyl-carrier-protein] C-acyltransferase (decarboxylating) (3OAS7M8)
   7-methyl-octanoyl-ACP + proton + Malonyl-[acyl-carrier protein] → 9-methyl-3-oxo-decanoyl-ACP + acyl carrier protein + carbon dioxide  (cytosol)
   Genes: g.207382.CDS.1693 and g.207382.CDS.1027

20. 9-methyl-3-oxo-decanoyl-ACPNADP+ oxidoreductase (3OAR9M10)
   9-methyl-3-oxo-decanoyl-ACP + proton + Nicotinamide adenine dinucleotide phosphate - reduced ⇌ 9-methyl-3-hydroxy-decanoyl-ACP + Nicotinamide adenine dinucleotide phosphate  (cytosol)
   Genes: g.207382.CDS.1671 or g.207382.CDS.1723 or g.207382.CDS.112 or g.207382.CDS.627 or g.207382.CDS.2212

21. 9-methyl-3-hydroxy-decanoyl-ACP hydro-lyase (3HAD9M10)
   9-methyl-3-hydroxy-decanoyl-ACP → 9-methyl-trans-dec-2-enoyl-ACP + Water  (cytosol)
   Genes: g.207382.CDS.1479

22. 9mtdec2eACP[c][e]:nad[c]P+ oxidoreductase (A-specific (EAR9M10)
   9-methyl-trans-dec-2-enoyl-ACP + proton + Nicotinamide adenine dinucleotide phosphate - reduced → 9-methyl-decanoyl-ACP + Nicotinamide adenine dinucleotide phosphate  (cytosol)
   Genes: unknown gene

23. 9-methyl-decanoyl-ACPmalonyl-[acyl-carrier-protein] C-acyltransferase (decarboxylating) (3OAS9M10)
   9-methyl-decanoyl-ACP + proton + Malonyl-[acyl-carrier protein] → 11-methyl-3-oxo-dodecanoyl-ACP + acyl carrier protein + carbon dioxide  (cytosol)
   Genes: g.207382.CDS.1027 and g.207382.CDS.1693

24. 11-methyl-3-oxo-dodecanoyl-ACPNADP+ oxidoreductase (3OAR11M12)
   11-methyl-3-oxo-dodecanoyl-ACP + proton + Nicotinamide adenine dinucleotide phosphate - reduced ⇌ 11-methyl-3-hydroxy-dodecanoyl-ACP + Nicotinamide adenine dinucleotide phosphate  (cytosol)
   Genes: g.207382.CDS.1671 or g.207382.CDS.1723 or g.207382.CDS.627 or g.207382.CDS.112 or g.207382.CDS.2212

25. 11-methyl-3-hydroxy-dodecanoyl-ACP hydro-lyase (3HAD11M12)
   11-methyl-3-hydroxy-dodecanoyl-ACP → 11-methyl-trans-dodec-2-enoyl-ACP + Water  (cytosol)
   Genes: g.207382.CDS.1479

26. 11mtddec2eACP[c][e]:nad[c]P+ oxidoreductase (A-specific) (EAR11M12)
   11-methyl-trans-dodec-2-enoyl-ACP + proton + Nicotinamide adenine dinucleotide phosphate - reduced → 11-methyl-dodecanoyl-ACP + Nicotinamide adenine dinucleotide phosphate  (cytosol)
   Genes: unknown gene

27. 11-methyl-dodecanoyl-ACPmalonyl-[acyl-carrier-protein] C-acyltransferase (decarboxylating) (3OAS11M12)
   11-methyl-dodecanoyl-ACP + proton + Malonyl-[acyl-carrier protein] → 13-methyl-3-oxo-tetra-decanoyl-ACP + acyl carrier protein + carbon dioxide  (cytosol)
   Genes: g.207382.CDS.1693 and g.207382.CDS.1027

28. 13-methyl-3-oxo-tetra-decanoyl-ACPNADP+ oxidoreductase (3OAR13M14)
   13-methyl-3-oxo-tetra-decanoyl-ACP + proton + Nicotinamide adenine dinucleotide phosphate - reduced ⇌ 13-methyl-3-hydroxy-tetra-decanoyl-ACP + Nicotinamide adenine dinucleotide phosphate  (cytosol)
   Genes: g.207382.CDS.1723 or g.207382.CDS.1671 or g.207382.CDS.112 or g.207382.CDS.627 or g.207382.CDS.2212

29. 13-methyl-3-hydroxy-tetra-decanoyl-ACP hydro-lyase (3HAD13M14)
   13-methyl-3-hydroxy-tetra-decanoyl-ACP → 13-methyl-trans-tetra-dec-2-enoyl-ACP + Water  (cytosol)
   Genes: g.207382.CDS.1479

30. 13mtmrs2eACP[c][e]:nad[c]P+ oxidoreductase (A-specific) (EAR13M14)
   13-methyl-trans-tetra-dec-2-enoyl-ACP + proton + Nicotinamide adenine dinucleotide phosphate - reduced → 13-methyl-tetra-decanoyl-ACP + Nicotinamide adenine dinucleotide phosphate  (cytosol)
   Genes: unknown gene

31. 13-methyl-tetra-decanoyl-ACPmalonyl-[acyl-carrier-protein] C-acyltransferase (decarboxylating) (3OAS13M14)
   13-methyl-tetra-decanoyl-ACP + proton + Malonyl-[acyl-carrier protein] → 15-methyl-3-oxo-hexa-decanoyl-ACP + acyl carrier protein + carbon dioxide  (cytosol)
   Genes: g.207382.CDS.1693 and g.207382.CDS.1027

32. 15-methyl-3-oxo-hexa-decanoyl-ACPNADP+ oxidoreductase (3OAR15M16)
   15-methyl-3-oxo-hexa-decanoyl-ACP + proton + Nicotinamide adenine dinucleotide phosphate - reduced ⇌ 15-methyl-3-hydroxy-hexa-decanoyl-ACP + Nicotinamide adenine dinucleotide phosphate  (cytosol)
   Genes: g.207382.CDS.627 or g.207382.CDS.112 or g.207382.CDS.1723 or g.207382.CDS.1671 or g.207382.CDS.2212

33. 15-methyl-3-hydroxy-hexa-decanoyl-ACP hydro-lyase (3HAD15M16)
   15-methyl-3-hydroxy-hexa-decanoyl-ACP → 15-methyl-trans-hexa-dec-2-enoyl-ACP + Water  (cytosol)
   Genes: g.207382.CDS.1479

34. 15mtpalm2eACP[c][e]:nad[c]P+ oxidoreductase (A-specific) (EAR15M16)
   15-methyl-trans-hexa-dec-2-enoyl-ACP + proton + Nicotinamide adenine dinucleotide phosphate - reduced → 15-methyl-hexa-decanoyl-ACP + Nicotinamide adenine dinucleotide phosphate  (cytosol)
   Genes: unknown gene

35. 4-methyl-3-oxo-hexanoyl-ACPmalonyl-[acyl-carrier-protein] C-acyltransferase (decarboxylating) (3OAS4M3O6)
   2-methylbutanoyl-ACP,2-methylbutyryl-ACP + proton + Malonyl-[acyl-carrier protein] → 4-methyl-3-oxo-hexanoyl-ACP + acyl carrier protein + carbon dioxide  (cytosol)
   Genes: g.207382.CDS.1693 and g.207382.CDS.1027

36. 4-methyl-3-oxo-hexanoyl-ACPNADP+ oxidoreductase (3OAR4M6)
   4-methyl-3-oxo-hexanoyl-ACP + proton + Nicotinamide adenine dinucleotide phosphate - reduced ⇌ 4-methyl-3-hydroxy-hexanoyl-ACP + Nicotinamide adenine dinucleotide phosphate  (cytosol)
   Genes: g.207382.CDS.2212 or g.207382.CDS.1671 or g.207382.CDS.1723 or g.207382.CDS.627 or g.207382.CDS.112

37. 4-methyl-3-hydroxy-hexanoyl-ACP hydro-lyase (3HAD4M6)
   4-methyl-3-hydroxy-hexanoyl-ACP → 4-methyl-trans-hex-2-enoyl-ACP + Water  (cytosol)
   Genes: g.207382.CDS.1479

38. 4mthex2eACP[c][e]:nad[c]P+ oxidoreductase (A-specific) (EAR4M6)
   4-methyl-trans-hex-2-enoyl-ACP + proton + Nicotinamide adenine dinucleotide phosphate - reduced → 4-methyl-hexanoyl-ACP + Nicotinamide adenine dinucleotide phosphate  (cytosol)
   Genes: unknown gene

39. 4-methyl-hexanoyl-ACPmalonyl-[acyl-carrier-protein] C-acyltransferase (decarboxylating) (3OAS4M6)
   4-methyl-hexanoyl-ACP + proton + Malonyl-[acyl-carrier protein] → 6-methyl-3-oxo-octanoyl-ACP + acyl carrier protein + carbon dioxide  (cytosol)
   Genes: g.207382.CDS.1693 and g.207382.CDS.1027

40. 6-methyl-3-oxo-octanoyl-ACPNADP+ oxidoreductase (3OAR6M8)
   6-methyl-3-oxo-octanoyl-ACP + proton + Nicotinamide adenine dinucleotide phosphate - reduced ⇌ 6-methyl-3-hydroxy-octanoyl-ACP + Nicotinamide adenine dinucleotide phosphate  (cytosol)
   Genes: g.207382.CDS.2212 or g.207382.CDS.112 or g.207382.CDS.627 or g.207382.CDS.1723 or g.207382.CDS.1671

41. 6-methyl-3-hydroxy-octanoyl-ACP hydro-lyase (3HAD6M8)
   6-methyl-3-hydroxy-octanoyl-ACP → 6-methyl-trans-oct-2-enoyl-ACP + Water  (cytosol)
   Genes: g.207382.CDS.1479

42. 6mtoct2eACP[c][e]:nad[c]P+ oxidoreductase (A-specific) (EAR6M8)
   6-methyl-trans-oct-2-enoyl-ACP + proton + Nicotinamide adenine dinucleotide phosphate - reduced → 6-methyl-octanoyl-ACP + Nicotinamide adenine dinucleotide phosphate  (cytosol)
   Genes: unknown gene

43. 6-methyl-octanoyl-ACPmalonyl-[acyl-carrier-protein] C-acyltransferase (decarboxylating) (3OAS6M8)
   6-methyl-octanoyl-ACP + proton + Malonyl-[acyl-carrier protein] → 8-methyl-3-oxo-decanoyl-ACP + acyl carrier protein + carbon dioxide  (cytosol)
   Genes: g.207382.CDS.1027 and g.207382.CDS.1693

44. 8-methyl-3-oxo-decanoyl-ACPNADP+ oxidoreductase (3OAR8M10)
   8-methyl-3-oxo-decanoyl-ACP + proton + Nicotinamide adenine dinucleotide phosphate - reduced ⇌ 8-methyl-3-hydroxy-decanoyl-ACP + Nicotinamide adenine dinucleotide phosphate  (cytosol)
   Genes: g.207382.CDS.1723 or g.207382.CDS.1671 or g.207382.CDS.112 or g.207382.CDS.627 or g.207382.CDS.2212

45. 8-methyl-3-hydroxy-decanoyl-ACP hydro-lyase (3HAD8M10)
   8-methyl-3-hydroxy-decanoyl-ACP → 8-methyl-trans-dec-2-enoyl-ACP + Water  (cytosol)
   Genes: g.207382.CDS.1479

46. 8mtdec2eACP[c][e]:nad[c]P+ oxidoreductase (A-specific) (EAR8M10)
   8-methyl-trans-dec-2-enoyl-ACP + proton + Nicotinamide adenine dinucleotide phosphate - reduced → 8-methyl-decanoyl-ACP + Nicotinamide adenine dinucleotide phosphate  (cytosol)
   Genes: unknown gene

47. 8-methyl-decanoyl-ACPmalonyl-[acyl-carrier-protein] C-acyltransferase (decarboxylating) (3OAS8M10)
   8-methyl-decanoyl-ACP + proton + Malonyl-[acyl-carrier protein] → 10-methyl-3-oxo-dodecanoyl-ACP + acyl carrier protein + carbon dioxide  (cytosol)
   Genes: g.207382.CDS.1027 and g.207382.CDS.1693

48. 10-methyl-3-oxo-dodecanoyl-ACPNADP+ oxidoreductase (3OAR10M12)
   10-methyl-3-oxo-dodecanoyl-ACP + proton + Nicotinamide adenine dinucleotide phosphate - reduced ⇌ 10-methyl-3-hydroxy-dodecanoyl-ACP + Nicotinamide adenine dinucleotide phosphate  (cytosol)
   Genes: g.207382.CDS.2212 or g.207382.CDS.112 or g.207382.CDS.627 or g.207382.CDS.1723 or g.207382.CDS.1671

49. 10-methyl-3-hydroxy-dodecanoyl-ACP hydro-lyase (3HAD10M12)
   10-methyl-3-hydroxy-dodecanoyl-ACP → 10-methyl-trans-dodec-2-enoyl-ACP + Water  (cytosol)
   Genes: g.207382.CDS.1479

50. 10mtddec2eACP[c][e]:nad[c]P+ oxidoreductase (A-specific) (EAR10M12)
   10-methyl-trans-dodec-2-enoyl-ACP + proton + Nicotinamide adenine dinucleotide phosphate - reduced → 10-methyl-dodecanoyl-ACP + Nicotinamide adenine dinucleotide phosphate  (cytosol)
   Genes: unknown gene

51. 10-methyl-dodecanoyl-ACPmalonyl-[acyl-carrier-protein] C-acyltransferase (decarboxylating) (3OAS10M12)
   10-methyl-dodecanoyl-ACP + proton + Malonyl-[acyl-carrier protein] → 12-methyl-3-oxo-tetra-decanoyl-ACP + acyl carrier protein + carbon dioxide  (cytosol)
   Genes: g.207382.CDS.1693 and g.207382.CDS.1027

52. 12-methyl-3-oxo-tetra-decanoyl-ACPNADP+ oxidoreductase (3OAR12M14)
   12-methyl-3-oxo-tetra-decanoyl-ACP + proton + Nicotinamide adenine dinucleotide phosphate - reduced ⇌ 12-methyl-3-hydroxy-tetra-decanoyl-ACP + Nicotinamide adenine dinucleotide phosphate  (cytosol)
   Genes: g.207382.CDS.1671 or g.207382.CDS.1723 or g.207382.CDS.112 or g.207382.CDS.627 or g.207382.CDS.2212

53. 12-methyl-3-hydroxy-tetra-decanoyl-ACP hydro-lyase (3HAD12M14)
   12-methyl-3-hydroxy-tetra-decanoyl-ACP → 12-methyl-trans-tetra-dec-2-enoyl-ACP + Water  (cytosol)
   Genes: g.207382.CDS.1479

54. 12mtmrs2eACP[c][e]:nad[c]P+ oxidoreductase (A-specific) (EAR12M14)
   12-methyl-trans-tetra-dec-2-enoyl-ACP + proton + Nicotinamide adenine dinucleotide phosphate - reduced → 12-methyl-tetra-decanoyl-ACP + Nicotinamide adenine dinucleotide phosphate  (cytosol)
   Genes: unknown gene

55. 12-methyl-tetra-decanoyl-ACPmalonyl-[acyl-carrier-protein] C-acyltransferase (decarboxylating) (3OAS12M14)
   12-methyl-tetra-decanoyl-ACP + proton + Malonyl-[acyl-carrier protein] → 14-methyl-3-oxo-hexa-decanoyl-ACP + acyl carrier protein + carbon dioxide  (cytosol)
   Genes: g.207382.CDS.1693 and g.207382.CDS.1027

56. 14-methyl-3-oxo-hexa-decanoyl-ACPNADP+ oxidoreductase (3OAR14M16)
   14-methyl-3-oxo-hexa-decanoyl-ACP + proton + Nicotinamide adenine dinucleotide phosphate - reduced ⇌ 14-methyl-3-hydroxy-hexa-decanoyl-ACP + Nicotinamide adenine dinucleotide phosphate  (cytosol)
   Genes: g.207382.CDS.1671 or g.207382.CDS.1723 or g.207382.CDS.627 or g.207382.CDS.112 or g.207382.CDS.2212

57. 14-methyl-3-hydroxy-hexa-decanoyl-ACP hydro-lyase (3HAD14M16)
   14-methyl-3-hydroxy-hexa-decanoyl-ACP → 14-methyl-trans-hexa-dec-2-enoyl-ACP + Water  (cytosol)
   Genes: g.207382.CDS.1479

58. 14mtpalm2eACP[c][e]:nad[c]P+ oxidoreductase (A-specific) (EAR14M16)
   14-methyl-trans-hexa-dec-2-enoyl-ACP + proton + Nicotinamide adenine dinucleotide phosphate - reduced → 14-methyl-hexa-decanoyl-ACP + Nicotinamide adenine dinucleotide phosphate  (cytosol)
   Genes: unknown gene

59. 4-methyl-pentanoyl-ACPmalonyl-[acyl-carrier-protein] C-acyltransferase (decarboxylating) (3OAS4M5)
   4-methyl-pentanoyl-ACP + proton + Malonyl-[acyl-carrier protein] → 6-methyl-3-oxo-heptanoyl-ACP + acyl carrier protein + carbon dioxide  (cytosol)
   Genes: g.207382.CDS.1693 and g.207382.CDS.1027

60. 6-methyl-3-oxo-heptanoyl-ACPNADP+ oxidoreductase (3OAR6M7)
   6-methyl-3-oxo-heptanoyl-ACP + proton + Nicotinamide adenine dinucleotide phosphate - reduced ⇌ 6-methyl-3-hydroxy-heptanoyl-ACP + Nicotinamide adenine dinucleotide phosphate  (cytosol)
   Genes: g.207382.CDS.1671 or g.207382.CDS.1723 or g.207382.CDS.627 or g.207382.CDS.112 or g.207382.CDS.2212

61. 6-methyl-3-hydroxy-heptanoyl-ACP hydro-lyase (3HAD6M7)
   6-methyl-3-hydroxy-heptanoyl-ACP → 6-methyl-trans-hept-2-enoyl-ACP + Water  (cytosol)
   Genes: g.207382.CDS.1479

62. 6-methyl-heptanoyl-ACPmalonyl-[acyl-carrier-protein] C-acyltransferase (decarboxylating) (3OAS6M7)
   6-methyl-heptanoyl-ACP + proton + Malonyl-[acyl-carrier protein] → 8-methyl-3-oxo-nonanoyl-ACP + acyl carrier protein + carbon dioxide  (cytosol)
   Genes: g.207382.CDS.1693 and g.207382.CDS.1027

63. 8-methyl-3-oxo-nonanoyl-ACPNADP+ oxidoreductase (3OAR8M9)
   8-methyl-3-oxo-nonanoyl-ACP + proton + Nicotinamide adenine dinucleotide phosphate - reduced ⇌ 8-methyl-3-hydroxy-nonanoyl-ACP + Nicotinamide adenine dinucleotide phosphate  (cytosol)
   Genes: g.207382.CDS.1723 or g.207382.CDS.1671 or g.207382.CDS.112 or g.207382.CDS.627 or g.207382.CDS.2212

64. 8-methyl-3-hydroxy-nonanoyl-ACP hydro-lyase (3HAD8M9)
   8-methyl-3-hydroxy-nonanoyl-ACP → 8-methyl-trans-non-2-enoyl-ACP + Water  (cytosol)
   Genes: g.207382.CDS.1479

65. 8-methyl-nonanoyl-ACPmalonyl-[acyl-carrier-protein] C-acyltransferase (decarboxylating) (3OAS8M9)
   8-methyl-nonanoyl-ACP + proton + Malonyl-[acyl-carrier protein] → 10-methyl-3-oxo-undecanoyl-ACP + acyl carrier protein + carbon dioxide  (cytosol)
   Genes: g.207382.CDS.1027 and g.207382.CDS.1693

66. 10-methyl-3-oxo-undecanoyl-ACPNADP+ oxidoreductase (3OAR10M11)
   10-methyl-3-oxo-undecanoyl-ACP + proton + Nicotinamide adenine dinucleotide phosphate - reduced ⇌ 10-methyl-3-hydroxy-undecanoyl-ACP + Nicotinamide adenine dinucleotide phosphate  (cytosol)
   Genes: g.207382.CDS.112 or g.207382.CDS.627 or g.207382.CDS.1723 or g.207382.CDS.1671 or g.207382.CDS.2212

67. 10-methyl-3-hydroxy-undecanoyl-ACP hydro-lyase (3HAD10M11)
   10-methyl-3-hydroxy-undecanoyl-ACP → 10-methyl-trans-undec-2-enoyl-ACP + Water  (cytosol)
   Genes: g.207382.CDS.1479

68. enoyl-[acyl-carrier-protein] reductase (NADH) (n-C12:1) (EAR121x), EC 1.3.1.9
   proton + Nicotinamide adenine dinucleotide - reduced + trans-3-cis-5-dodecenoyl-[acyl-carrier protein] → cis-dodec-5-enoyl-[acyl-carrier protein] (n-C12:1) + Nicotinamide adenine dinucleotide  (cytosol)

69. enoyl-[acyl-carrier-protein] reductase (NADH) (n-C14:1) (EAR141x), EC 1.3.1.9
   proton + Nicotinamide adenine dinucleotide - reduced + trans-3-cis-7-myristoleoyl-[acyl-carrier protein] → Nicotinamide adenine dinucleotide + cis-tetradec-7-enoyl-[acyl-carrier protein] (n-C14:1)  (cytosol)

70. enoyl-[acyl-carrier-protein] reductase (NADH) (n-C16:1) (EAR161x), EC 1.3.1.9
   proton + Nicotinamide adenine dinucleotide - reduced + trans-3-cis-9-palmitoleoyl-[acyl-carrier protein] → cis-hexadec-9-enoyl-[acyl-carrier protein] (n-C16:1) + Nicotinamide adenine dinucleotide  (cytosol)

71. enoyl-[acyl-carrier-protein] reductase (NADH) (n-C18:1) (EAR181x), EC 1.3.1.9
   proton + Nicotinamide adenine dinucleotide - reduced + trans-3-cis-11-vacceoyl-[acyl-carrier protein] → Nicotinamide adenine dinucleotide + cis-octadec-11-enoyl-[acyl-carrier protein] (n-C18:1)  (cytosol)

72. 3-hydroxyacyl-CoA dehydratase (3-hydroxyisobutyryl-CoA) (ECOAH12), EC 4.2.1.17
   2-Methylprop-2-enoyl-CoA + Water → (S)-3-Hydroxyisobutyryl-CoA  (cytosol)
   Genes: g.207382.CDS.105

73. 2-Methylprop-2-enoyl-CoA (2-Methylbut-2-enoyl-CoA) (ECOAH9)
   2-methylcrotonoyl-CoA(4-) + Water ⇌ (2S,3S)-3-hydroxy-2-methylbutanoyl-CoA(4-)  (cytosol)
   Genes: g.207382.CDS.105

74. 3-hydroxyacyl-CoA dehydrogenase (2-Methylacetoacetyl-CoA) (HACD9), EC 1.1.1.178, 1.1.1.35
   (2S,3S)-3-hydroxy-2-methylbutanoyl-CoA(4-) + Nicotinamide adenine dinucleotide ⇌ 2-methylacetoacetyl-CoA(4-) + proton + Nicotinamide adenine dinucleotide - reduced  (cytosol)
   Genes: (unknown gene and g.207382.CDS.1200) or g.207382.CDS.1200

75. 3-hydroxyacyl-CoA dehydrogenase (acetoacetyl-CoA) (HACD1), EC 1.1.1.35
   Acetoacetyl-CoA + proton + Nicotinamide adenine dinucleotide - reduced ⇌ (S)-3-hydroxybutanoyl-CoA(4-) + Nicotinamide adenine dinucleotide  (cytosol)
   Genes: (unknown gene and g.207382.CDS.1200) or g.207382.CDS.1200

76. 3-hydroxyacyl-CoA dehydratase (3-hydroxybutanoyl-CoA) (ECOAH1), EC 4.2.1.150, 4.2.1.17, 4.2.1.55
   (S)-3-hydroxybutanoyl-CoA(4-) ⇌ crotonoyl-CoA(4-) + Water  (cytosol)
   Genes: g.207382.CDS.105

77. 3-hydroxyacyl-CoA dehydrogenase (3-oxohexanoyl-CoA) (HACD2), EC 1.1.1.211, 1.1.1.35
   3-Oxohexanoyl-CoA + proton + Nicotinamide adenine dinucleotide - reduced ⇌ (S)-3-Hydroxyhexanoyl-CoA + Nicotinamide adenine dinucleotide  (cytosol)
   Genes: (unknown gene and g.207382.CDS.1200) or g.207382.CDS.1200

78. 3-hydroxyacyl-CoA dehydrogenase (3-oxooctanoyl-CoA) (HACD3), EC 1.1.1.211, 1.1.1.35
   3-Oxooctanoyl-CoA + proton + Nicotinamide adenine dinucleotide - reduced ⇌ (S)-3-Hydroxyoctanoyl-CoA + Nicotinamide adenine dinucleotide  (cytosol)
   Genes: (unknown gene and g.207382.CDS.1200) or g.207382.CDS.1200

79. 3-hydroxyacyl-CoA dehydratase (3-hydroxyoctanoyl-CoA) (ECOAH3), EC 4.2.1.17, 4.2.1.74
   (S)-3-Hydroxyoctanoyl-CoA ⇌ Water + trans-Oct-2-enoyl-CoA  (cytosol)
   Genes: g.207382.CDS.105

80. 3-hydroxyacyl-CoA dehydrogenase (3-oxodecanoyl-CoA) (HACD4), EC 1.1.1.211, 1.1.1.35
   3-Oxodecanoyl-CoA + proton + Nicotinamide adenine dinucleotide - reduced ⇌ (S)-3-Hydroxydecanoyl-CoA + Nicotinamide adenine dinucleotide  (cytosol)
   Genes: (g.207382.CDS.1200 and unknown gene) or g.207382.CDS.1200

81. 3-hydroxyacyl-CoA dehydratase (3-hydroxydecanoyl-CoA) (ECOAH4), EC 4.2.1.17, 4.2.1.74
   (S)-3-Hydroxydecanoyl-CoA ⇌ trans-Dec-2-enoyl-CoA + Water  (cytosol)
   Genes: g.207382.CDS.105

82. 3-hydroxyacyl-CoA dehydrogenase (3-oxododecanoyl-CoA) (HACD5), EC 1.1.1.211, 1.1.1.35
   3-Oxododecanoyl-CoA + proton + Nicotinamide adenine dinucleotide - reduced ⇌ (S)-3-Hydroxydodecanoyl-CoA + Nicotinamide adenine dinucleotide  (cytosol)
   Genes: (unknown gene and g.207382.CDS.1200) or g.207382.CDS.1200

83. 3-hydroxyacyl-CoA dehydratase (3-hydroxydodecanoyl-CoA) (ECOAH5), EC 4.2.1.17, 4.2.1.74
   (S)-3-Hydroxydodecanoyl-CoA ⇌ trans-Dodec-2-enoyl-CoA + Water  (cytosol)
   Genes: g.207382.CDS.105

84. 3-hydroxyacyl-CoA dehydrogenase (3-oxotetradecanoyl-CoA) (HACD6), EC 1.1.1.211, 1.1.1.35
   3-Oxotetradecanoyl-CoA + proton + Nicotinamide adenine dinucleotide - reduced ⇌ (S)-3-Hydroxytetradecanoyl-CoA + Nicotinamide adenine dinucleotide  (cytosol)
   Genes: (g.207382.CDS.1200 and unknown gene) or g.207382.CDS.1200

85. 3-hydroxyacyl-CoA dehydratase (3-hydroxytetradecanoyl-CoA) (ECOAH6), EC 4.2.1.17, 4.2.1.74
   (S)-3-Hydroxytetradecanoyl-CoA ⇌ Water + trans-Tetradec-2-enoyl-CoA  (cytosol)
   Genes: g.207382.CDS.105

86. 3-hydroxyacyl-CoA dehydrogenase (3-oxohexadecanoyl-CoA) (HACD7), EC 1.1.1.211, 1.1.1.35
   3-oxopalmitoyl-CoA(4-) + proton + Nicotinamide adenine dinucleotide - reduced ⇌ (S)-3-Hydroxyhexadecanoyl-CoA + Nicotinamide adenine dinucleotide  (cytosol)
   Genes: (unknown gene and g.207382.CDS.1200) or g.207382.CDS.1200

87. 3-hydroxyacyl-CoA dehydratase (3-hydroxyhexadecanoyl-CoA) (ECOAH7), EC 4.2.1.17, 4.2.1.74
   (S)-3-Hydroxyhexadecanoyl-CoA ⇌ Water + trans-Hexadec-2-enoyl-CoA  (cytosol)
   Genes: g.207382.CDS.105

88. 3-hydroxyadipyl-CoA dehydrogenase (NADH) (HADPCOADH3), EC 1.1.1.157, 1.1.1.35
   (3S)-3-Hydroxyadipyl-CoA + Nicotinamide adenine dinucleotide → proton + Nicotinamide adenine dinucleotide - reduced + 3-Oxoadipyl-CoA  (cytosol)
   Genes: (unknown gene and g.207382.CDS.1200) or g.207382.CDS.1200

89. beta-ketoacyl-ACP synthase (KAS14), EC 2.3.1.-, 2.3.1.179, 2.3.1.180
   Acetyl-ACP + proton + Malonyl-[acyl-carrier protein] → acyl carrier protein + Acetoacetyl-ACP + carbon dioxide  (cytosol)
   Genes: g.207382.CDS.1027 and g.207382.CDS.1693

90. 3-oxoacyl-[acyl-carrier-protein] reductase (n-C4:0) (3OAR40), EC 1.1.1.100
   Acetoacetyl-ACP + proton + Nicotinamide adenine dinucleotide phosphate - reduced ⇌ (3R)-3-Hydroxyacyl-[acyl-carrier protein] + Nicotinamide adenine dinucleotide phosphate  (cytosol)
   Genes: g.207382.CDS.112 or g.207382.CDS.627 or g.207382.CDS.1723 or g.207382.CDS.1671 or g.207382.CDS.2212

91. 3-hydroxyacyl-[acyl-carrier-protein] dehydratase (n-C4:0) (3HAD40), EC 4.2.1.58
   (3R)-3-Hydroxyacyl-[acyl-carrier protein] → But-2-enoyl-[acyl-carrier protein] + Water  (cytosol)
   Genes: g.207382.CDS.1479

92. enoyl-[acyl-carrier-protein] reductase (NADH) (n-C4:0) (EAR40x), EC 2.3.1.-
   But-2-enoyl-[acyl-carrier protein] + proton + Nicotinamide adenine dinucleotide - reduced → Butyryl-ACP (n-C4:0ACP) + Nicotinamide adenine dinucleotide  (cytosol)

93. 3-oxoacyl-[acyl-carrier-protein] synthase (n-C6:0) (3OAS60), EC 2.3.1.86
   Butyryl-ACP (n-C4:0ACP) + proton + Malonyl-[acyl-carrier protein] → 3-Oxohexanoyl-[acyl-carrier protein] + acyl carrier protein + carbon dioxide  (cytosol)
   Genes: g.207382.CDS.1027 and g.207382.CDS.1693

94. 3-oxoacyl-[acyl-carrier-protein] reductase (n-C6:0) (3OAR60), EC 1.1.1.100, 2.3.1.-, 2.3.1.85
   3-Oxohexanoyl-[acyl-carrier protein] + proton + Nicotinamide adenine dinucleotide phosphate - reduced ⇌ (R)-3-Hydroxyhexanoyl-[acyl-carrier protein] + Nicotinamide adenine dinucleotide phosphate  (cytosol)
   Genes: g.207382.CDS.1671 or g.207382.CDS.1723 or g.207382.CDS.627 or g.207382.CDS.112 or g.207382.CDS.2212

95. 3-hydroxyacyl-[acyl-carrier-protein] dehydratase (n-C6:0) (3HAD60), EC 2.3.1.-, 2.3.1.85, 2.3.1.86
   (R)-3-Hydroxyhexanoyl-[acyl-carrier protein] → Water + trans-Hex-2-enoyl-[acyl-carrier protein]  (cytosol)
   Genes: g.207382.CDS.1479

96. enoyl-[acyl-carrier-protein] reductase (NADH) (n-C6:0) (EAR60x), EC 2.3.1.-
   proton + Nicotinamide adenine dinucleotide - reduced + trans-Hex-2-enoyl-[acyl-carrier protein] → Hexanoyl-ACP (n-C6:0ACP) + Nicotinamide adenine dinucleotide  (cytosol)

97. 3-oxoacyl-[acyl-carrier-protein] synthase (n-C8:0) (3OAS80), EC 2.3.1.86
   proton + Hexanoyl-ACP (n-C6:0ACP) + Malonyl-[acyl-carrier protein] → 3-Oxooctanoyl-[acyl-carrier protein] + acyl carrier protein + carbon dioxide  (cytosol)
   Genes: g.207382.CDS.1693 and g.207382.CDS.1027

98. 3-oxoacyl-[acyl-carrier-protein] reductase (n-C8:0) (3OAR80), EC 1.1.1.100, 2.3.1.-, 2.3.1.85
   3-Oxooctanoyl-[acyl-carrier protein] + proton + Nicotinamide adenine dinucleotide phosphate - reduced ⇌ (R)-3-Hydroxyoctanoyl-[acyl-carrier protein] + Nicotinamide adenine dinucleotide phosphate  (cytosol)
   Genes: g.207382.CDS.2212 or g.207382.CDS.112 or g.207382.CDS.627 or g.207382.CDS.1723 or g.207382.CDS.1671

99. 3-hydroxyacyl-[acyl-carrier-protein] dehydratase (n-C8:0) (3HAD80), EC 2.3.1.-, 2.3.1.85, 2.3.1.86
   (R)-3-Hydroxyoctanoyl-[acyl-carrier protein] → Water + trans-Oct-2-enoyl-[acyl-carrier protein]  (cytosol)
   Genes: g.207382.CDS.1479

100. enoyl-[acyl-carrier-protein] reductase (NADH) (n-C8:0) (EAR80x), EC 2.3.1.-
   proton + Nicotinamide adenine dinucleotide - reduced + trans-Oct-2-enoyl-[acyl-carrier protein] → Nicotinamide adenine dinucleotide + Octanoyl-ACP (n-C8:0ACP)  (cytosol)

101. 3-oxoacyl-[acyl-carrier-protein] synthase (n-C10:0) (3OAS100), EC 2.3.1.86
   proton + Malonyl-[acyl-carrier protein] + Octanoyl-ACP (n-C8:0ACP) → 3-Oxodecanoyl-[acyl-carrier protein] + acyl carrier protein + carbon dioxide  (cytosol)
   Genes: g.207382.CDS.1027 and g.207382.CDS.1693

102. 3-oxoacyl-[acyl-carrier-protein] reductase (n-C10:0) (3OAR100), EC 1.1.1.100, 2.3.1.-, 2.3.1.85
   3-Oxodecanoyl-[acyl-carrier protein] + proton + Nicotinamide adenine dinucleotide phosphate - reduced ⇌ (R)-3-Hydroxydecanoyl-[acyl-carrier protein] + Nicotinamide adenine dinucleotide phosphate  (cytosol)
   Genes: g.207382.CDS.2212 or g.207382.CDS.1723 or g.207382.CDS.1671 or g.207382.CDS.112 or g.207382.CDS.627

103. 3-hydroxyacyl-[acyl-carrier-protein] dehydratase (n-C10:0) (3HAD100), EC 2.3.1.-, 2.3.1.85, 2.3.1.86
   (R)-3-Hydroxydecanoyl-[acyl-carrier protein] → Water + trans-Dec-2-enoyl-[acyl-carrier protein]  (cytosol)
   Genes: g.207382.CDS.1479

104. enoyl-[acyl-carrier-protein] reductase (NADH) (n-C10:0) (EAR100x), EC 2.3.1.-
   proton + Nicotinamide adenine dinucleotide - reduced + trans-Dec-2-enoyl-[acyl-carrier protein] → Decanoyl-ACP (n-C10:0ACP) + Nicotinamide adenine dinucleotide  (cytosol)

105. 3-oxoacyl-[acyl-carrier-protein] synthase (n-C12:0) (3OAS120), EC 2.3.1.86
   Decanoyl-ACP (n-C10:0ACP) + proton + Malonyl-[acyl-carrier protein] → 3-Oxododecanoyl-[acyl-carrier protein] + acyl carrier protein + carbon dioxide  (cytosol)
   Genes: g.207382.CDS.1693 and g.207382.CDS.1027

106. 3-oxoacyl-[acyl-carrier-protein] reductase (n-C12:0) (3OAR120), EC 1.1.1.100, 2.3.1.-, 2.3.1.85
   3-Oxododecanoyl-[acyl-carrier protein] + proton + Nicotinamide adenine dinucleotide phosphate - reduced ⇌ (R)-3-Hydroxydodecanoyl-[acyl-carrier protein] + Nicotinamide adenine dinucleotide phosphate  (cytosol)
   Genes: g.207382.CDS.2212 or g.207382.CDS.627 or g.207382.CDS.112 or g.207382.CDS.1671 or g.207382.CDS.1723

107. 3-hydroxyacyl-[acyl-carrier-protein] dehydratase (n-C12:0) (3HAD120), EC 2.3.1.-, 2.3.1.85, 2.3.1.86
   (R)-3-Hydroxydodecanoyl-[acyl-carrier protein] → Water + trans-Dodec-2-enoyl-[acyl-carrier protein]  (cytosol)
   Genes: g.207382.CDS.1479

108. enoyl-[acyl-carrier-protein] reductase (NADH) (n-C12:0) (EAR120x), EC 2.3.1.-
   proton + Nicotinamide adenine dinucleotide - reduced + trans-Dodec-2-enoyl-[acyl-carrier protein] → Dodecanoyl-ACP (n-C12:0ACP) + Nicotinamide adenine dinucleotide  (cytosol)

109. 3-oxoacyl-[acyl-carrier-protein] synthase (n-C14:0) (3OAS140), EC 2.3.1.86
   Dodecanoyl-ACP (n-C12:0ACP) + proton + Malonyl-[acyl-carrier protein] → 3-Oxotetradecanoyl-[acyl-carrier protein] + acyl carrier protein + carbon dioxide  (cytosol)
   Genes: g.207382.CDS.1693 and g.207382.CDS.1027

110. 3-oxoacyl-[acyl-carrier-protein] reductase (n-C14:0) (3OAR140), EC 1.1.1.100, 2.3.1.-, 2.3.1.85
   3-Oxotetradecanoyl-[acyl-carrier protein] + proton + Nicotinamide adenine dinucleotide phosphate - reduced ⇌ (R)-3-Hydroxytetradecanoyl-[acyl-carrier protein] + Nicotinamide adenine dinucleotide phosphate  (cytosol)
   Genes: g.207382.CDS.2212 or g.207382.CDS.1723 or g.207382.CDS.1671 or g.207382.CDS.112 or g.207382.CDS.627

111. 3-hydroxyacyl-[acyl-carrier-protein] dehydratase (n-C14:0) (3HAD140), EC 2.3.1.-, 2.3.1.85, 2.3.1.86
   (R)-3-Hydroxytetradecanoyl-[acyl-carrier protein] → Water + trans-Tetradec-2-enoyl-[acyl-carrier protein]  (cytosol)
   Genes: g.207382.CDS.1479

112. enoyl-[acyl-carrier-protein] reductase (NADH) (n-C14:0) (EAR140x), EC 2.3.1.-
   proton + Nicotinamide adenine dinucleotide - reduced + trans-Tetradec-2-enoyl-[acyl-carrier protein] → Myristoyl-ACP (n-C14:0ACP) + Nicotinamide adenine dinucleotide  (cytosol)

113. 3-oxoacyl-[acyl-carrier-protein] synthase (n-C16:0) (3OAS160), EC 2.3.1.86
   proton + Malonyl-[acyl-carrier protein] + Myristoyl-ACP (n-C14:0ACP) → 3-Oxohexadecanoyl-[acyl-carrier protein] + acyl carrier protein + carbon dioxide  (cytosol)
   Genes: g.207382.CDS.1693 and g.207382.CDS.1027

114. 3-oxoacyl-[acyl-carrier-protein] reductase (n-C16:0) (3OAR160), EC 1.1.1.100, 2.3.1.-, 2.3.1.85
   3-Oxohexadecanoyl-[acyl-carrier protein] + proton + Nicotinamide adenine dinucleotide phosphate - reduced ⇌ R-3-hydroxypalmitoyl-[acyl-carrier protein] + Nicotinamide adenine dinucleotide phosphate  (cytosol)
   Genes: g.207382.CDS.2212 or g.207382.CDS.1671 or g.207382.CDS.1723 or g.207382.CDS.112 or g.207382.CDS.627

115. 3-hydroxyacyl-[acyl-carrier-protein] dehydratase (n-C16:0) (3HAD160), EC 2.3.1.-, 2.3.1.85, 2.3.1.86
   R-3-hydroxypalmitoyl-[acyl-carrier protein] → Water + trans-Hexadec-2-enoyl-[acyl-carrier protein]  (cytosol)
   Genes: g.207382.CDS.1479

116. enoyl-[acyl-carrier-protein] reductase (NADH) (n-C16:0) (EAR160x), EC 1.3.1.9
   proton + Nicotinamide adenine dinucleotide - reduced + trans-Hexadec-2-enoyl-[acyl-carrier protein] → Nicotinamide adenine dinucleotide + Palmitoyl-ACP (n-C16:0ACP)  (cytosol)

117. 3-oxoacyl-[acyl-carrier-protein] synthase (n-C18:0) (3OAS180), EC 2.3.1.41
   proton + Malonyl-[acyl-carrier protein] + Palmitoyl-ACP (n-C16:0ACP) → 3-Oxooctadecanoyl-[acyl-carrier protein] + acyl carrier protein + carbon dioxide  (cytosol)
   Genes: g.207382.CDS.1027 and g.207382.CDS.1693

118. 3-oxoacyl-[acyl-carrier-protein] reductase (n-C18:0) (3OAR180), EC 1.1.1.100
   3-Oxooctadecanoyl-[acyl-carrier protein] + proton + Nicotinamide adenine dinucleotide phosphate - reduced ⇌ (R)-3-Hydroxyoctadecanoyl-[acyl-carrier protein] + Nicotinamide adenine dinucleotide phosphate  (cytosol)
   Genes: g.207382.CDS.2212 or g.207382.CDS.1723 or g.207382.CDS.1671 or g.207382.CDS.112 or g.207382.CDS.627

119. 3-hydroxyacyl-[acyl-carrier-protein] dehydratase (n-C18:0) (3HAD180), EC 2.3.1.-, 4.2.1.-, 4.2.1.61
   (R)-3-Hydroxyoctadecanoyl-[acyl-carrier protein] → Water + trans-octadec-2-enoyl-[acyl-carrier protein]  (cytosol)
   Genes: g.207382.CDS.1479

120. enoyl-[acyl-carrier-protein] reductase (NADH) (n-C18:0) (EAR180x), EC 1.3.1.9
   proton + Nicotinamide adenine dinucleotide - reduced + trans-octadec-2-enoyl-[acyl-carrier protein] → Nicotinamide adenine dinucleotide + Octadecanoyl-ACP (n-C18:0ACP)  (cytosol)

121. 3-hydroxy-palmetoyl-ACP synthesis (KAS_HP)
   2 proton + Malonyl-[acyl-carrier protein] + Myristoyl-ACP (n-C14:0ACP) + Nicotinamide adenine dinucleotide phosphate - reduced → R-3-hydroxypalmitoyl-[acyl-carrier protein] + acyl carrier protein + carbon dioxide + Nicotinamide adenine dinucleotide phosphate  (cytosol)

122. 3-hydroxy-myristoyl-ACP synthesis (KAS16)
   Dodecanoyl-ACP (n-C12:0ACP) + 2 proton + Malonyl-[acyl-carrier protein] + Nicotinamide adenine dinucleotide phosphate - reduced → (R)-3-Hydroxytetradecanoyl-[acyl-carrier protein] + acyl carrier protein + carbon dioxide + Nicotinamide adenine dinucleotide phosphate  (cytosol)

Genes: g.207382.CDS.1479, g.207382.CDS.2212, g.207382.CDS.1723, g.207382.CDS.1671, g.207382.CDS.112, g.207382.CDS.627, g.207382.CDS.1027, g.207382.CDS.1693, g.207382.CDS.105, g.207382.CDS.1200